Reactions with no subsystem in Paenibacillus mucilaginosus (strain KNP414) (part 2 of 6)
Subsystem of Path2Models BMID000000141518, a genome-scale metabolic model of Paenibacillus mucilaginosus (strain KNP414). It holds 746 reactions and 589 genes.

153. MNXR64058_i, EC 1.1.1.100
   H(+) + a cis,cis-delta5,17-3-oxo-C36:2-[acp] + NADPH <=> a cis,cis-delta5,17-3-hydroxyC36:2[acp] + NADP(+)  (intracellular)
   Genes: MetaCyc_GJD1_1089_MONOMER or MetaCyc_GJD1_4480_MONOMER

154. MNXR64025_i, EC 1.1.1.100
   H(+) + a cis,cis-delta17,35-3-oxo-C54:2-[acp] + NADPH <=> a cis,cis-delta17,35-3-hydroxyC54:2-[acp] + NADP(+)  (intracellular)
   Genes: MetaCyc_GJD1_1089_MONOMER or MetaCyc_GJD1_4480_MONOMER

155. MNXR23871_i, EC 1.1.1.100
   H(+) + NADPH + a 3-oxo-decanoyl-[acp] <=> NADP(+) + an (R)-3-hydroxydecanoyl-[acp]  (intracellular)
   Genes: MetaCyc_GJD1_1089_MONOMER or MetaCyc_GJD1_4480_MONOMER

156. MNXR20342_i, EC 4.2.1.59
   H2O + a trans-Δ2-decenoyl-[acp] <=> an (R)-3-hydroxydecanoyl-[acp]  (intracellular)

157. MNXR64037_i, EC 1.1.1.100
   H(+) + a cis,cis-delta9,21-3-oxo-C40:2-[acp] + NADPH <=> a cis,cis-delta9,21-3-hydroxyC40:2-[acp] + NADP(+)  (intracellular)
   Genes: MetaCyc_GJD1_1089_MONOMER or MetaCyc_GJD1_4480_MONOMER

158. MNXR23868_i, EC 1.1.1.100
   H(+) + NADPH + a 3-oxo-octanoyl-[acp] <=> a (R)-3-hydroxyoctanoyl-[acp] + NADP(+)  (intracellular)
   Genes: MetaCyc_GJD1_1089_MONOMER or MetaCyc_GJD1_4480_MONOMER

159. MNXR20007_i, EC 4.2.1.59
   H2O + a trans oct-2-enoyl-[acp] <=> a (R)-3-hydroxyoctanoyl-[acp]  (intracellular)

160. MNXR24442_i, EC 1.1.1.100
   NADPH + a 3-oxo-behenoyl-[acp] <=> NADP(+) + a (R)-3-hydroxybehenoyl-[acp]  (intracellular)
   Genes: MetaCyc_GJD1_1089_MONOMER or MetaCyc_GJD1_4480_MONOMER

161. MNXR24505_i, EC 4.2.1.-
   H2O + a trans-docos-2-enoyl-[acp] <=> a (R)-3-hydroxybehenoyl-[acp]  (intracellular)

162. MNXR64011_i, EC 1.1.1.100
   H(+) + a cis,cis-delta13,31-3-oxo-C50:2-[acp] + NADPH <=> a cis,cis-delta13,31-3-hydroxy C50:2-[acp] + NADP(+)  (intracellular)
   Genes: MetaCyc_GJD1_1089_MONOMER or MetaCyc_GJD1_4480_MONOMER

163. MNXR24130_i, EC 1.1.1.100
   H(+) + a 3-oxo-cis-Δ5-dodecenoyl-[acp] + NADPH <=> a 3R-hydroxy cis Δ5-dodecenoyl-[acp] + NADP(+)  (intracellular)
   Genes: MetaCyc_GJD1_1089_MONOMER or MetaCyc_GJD1_4480_MONOMER

164. MNXR24131_i, EC 4.2.1.59
   a trans-Δ3-cis-Δ5-dodecenoyl-[acp] + H2O <=> a 3R-hydroxy cis Δ5-dodecenoyl-[acp]  (intracellular)

165. MNXR23878_i, EC 1.1.1.100
   H(+) + NADPH + a 3-oxo-myristoyl-[acp] <=> NADP(+) + an (3R)-3-hydroxymyristoyl-[acp]  (intracellular)
   Genes: MetaCyc_GJD1_1089_MONOMER or MetaCyc_GJD1_4480_MONOMER

166. MNXR23879_i, EC 4.2.1.59
   H2O + a trans tetradec-2-enoyl-[acp] <=> an (3R)-3-hydroxymyristoyl-[acp]  (intracellular)

167. MNXR64073_i, EC 1.1.1.100
   H(+) + a cis,cis-delta9,27-3-oxo-C46:2-[acp] + NADPH <=> a cis,cis-delta9,27-3-hydroxyC46:2-[acp] + NADP(+)  (intracellular)
   Genes: MetaCyc_GJD1_1089_MONOMER or MetaCyc_GJD1_4480_MONOMER

168. MNXR64065_i, EC 1.1.1.100
   H(+) + a cis,cis-delta15,27-3-oxo-C46:2-[acp] + NADPH <=> a cis,cis-delta15,27-3-hydroxyC46:2-[acp] + NADP(+)  (intracellular)
   Genes: MetaCyc_GJD1_1089_MONOMER or MetaCyc_GJD1_4480_MONOMER

169. MNXR64059_i, EC 1.1.1.100
   H(+) + a cis,cis-delta19,37-3-oxo-C56:2-[acp] + NADPH <=> a cis,cis-delta19,37-3-hydroxy-C56:2-[acp] + NADP(+)  (intracellular)
   Genes: MetaCyc_GJD1_1089_MONOMER or MetaCyc_GJD1_4480_MONOMER

170. MNXR23888_i, EC 1.1.1.100
   H(+) + a 3-oxo-petroslinoyl-[acp] + NADPH <=> a (R)-3-hydroxypetroselinoyl-[acp] + NADP(+)  (intracellular)
   Genes: MetaCyc_GJD1_1089_MONOMER or MetaCyc_GJD1_4480_MONOMER

171. MNXR23889_i, EC 4.2.1.-
   a petrosel-2-enoyl-[acp] + H2O <=> a (R)-3-hydroxypetroselinoyl-[acp]  (intracellular)

172. MNXR21506_i, EC 1.1.1.100
   H(+) + a 3-oxo-glutaryl-[acp] methyl ester + NADPH <=> a 3R-hydroxyglutaryl-[acp] methyl ester + NADP(+)  (intracellular)
   Genes: MetaCyc_GJD1_1089_MONOMER or MetaCyc_GJD1_4480_MONOMER

173. MNXR21507_i, EC 4.2.1.59
   a 3R-hydroxyglutaryl-[acp] methyl ester <=> an enoylglutaryl-[acp] methyl ester + H2O  (intracellular)

174. MNXR21508_i, EC 1.3.1.10
   H(+) + an enoylglutaryl-[acp] methyl ester + NADPH <=> a glutaryl-[acp] methyl ester + NADP(+)  (intracellular)

175. MNXR37413_i, EC 2.3.1.41
   a 3-oxo-pimelyl-[acp] methyl ester + CO(2) + holo-[acyl-carrier protein] <=> a glutaryl-[acp] methyl ester + a malonyl-[acp]  (intracellular)

176. MNXR64020_i, EC 2.3.1.41
   a cis-delta11-3-oxo-C30:1-[acp] + CO(2) + holo-[acyl-carrier protein] <=> a cis-delta9-C28:1-[acp] + a malonyl-[acp]  (intracellular)

177. MNXR64009_i, EC 2.3.1.41
   a cis-delta17-C36:1-[acp] + a malonyl-[acp] <=> a cis-delta19-3-oxo-C38:1-[acp] + CO(2) + holo-[acyl-carrier protein]  (intracellular)

178. MNXR64012_i, EC 1.1.1.100
   H(+) + a cis-delta19-3-oxo-C38:1-[acp] + NADPH <=> a cis-delta19-3-hydroxyC38:1-[acp] + NADP(+)  (intracellular)
   Genes: MetaCyc_GJD1_1089_MONOMER or MetaCyc_GJD1_4480_MONOMER

179. MNXR64079_i, EC 1.1.1.100
   H(+) + a cis,cis-delta17,29-3-oxo-C48:2-[acp] + NADPH <=> a cis,cis-delta17,29-3-hydroxyC48:2-[acp] + NADP(+)  (intracellular)
   Genes: MetaCyc_GJD1_1089_MONOMER or MetaCyc_GJD1_4480_MONOMER

180. MNXR64035_i, EC 1.1.1.100
   H(+) + a cis-delta9-3-oxo-C28:1-[acp] + NADPH <=> a cis-delta9-3-hydroxyC28:1-[acp] + NADP(+)  (intracellular)
   Genes: MetaCyc_GJD1_1089_MONOMER or MetaCyc_GJD1_4480_MONOMER

181. MNXR64021_i, EC 1.1.1.100
   H(+) + a cis-delta11-3-oxo-C30:1-[acp] + NADPH <=> a cis-delta11-3-hydroxyC30:1-[acp] + NADP(+)  (intracellular)
   Genes: MetaCyc_GJD1_1089_MONOMER or MetaCyc_GJD1_4480_MONOMER

182. MNXR64043_i, EC 1.1.1.100
   H(+) + a cis-delta21-3-oxo-C40:1-[acp] + NADPH <=> a cis-delta21-3-hydroxyC40:1-[acp] + NADP(+)  (intracellular)
   Genes: MetaCyc_GJD1_1089_MONOMER or MetaCyc_GJD1_4480_MONOMER

183. MNXR64031_i, EC 1.1.1.100
   H(+) + a cis,cis-delta13,25-3-oxo-C44:2-[acp] + NADPH <=> a cis,cis-delta13,25-3-hydroxyC44:2-[acp] + NADP(+)  (intracellular)
   Genes: MetaCyc_GJD1_1089_MONOMER or MetaCyc_GJD1_4480_MONOMER

184. MNXR23892_i, EC 1.1.1.100
   H(+) + a 3-oxo-cis-vaccenoyl-[acp] + NADPH <=> a (R)-3-hydroxy-cis-vaccenoyl-[acp] + NADP(+)  (intracellular)
   Genes: MetaCyc_GJD1_1089_MONOMER or MetaCyc_GJD1_4480_MONOMER

185. MNXR23893_i, EC 4.2.1.59
   a (R)-3-hydroxy-cis-vaccenoyl-[acp] <=> a cis-vaccen-2-enoyl-[acp] + H2O  (intracellular)

186. MNXR20965_i, EC 1.1.1.100
   H(+) + a 3-oxo-cis-Δ7-tetradecenoyl-[acp] + NADPH <=> a 3R-hydroxy cis Δ7-tetradecenoyl-[acp] + NADP(+)  (intracellular)
   Genes: MetaCyc_GJD1_1089_MONOMER or MetaCyc_GJD1_4480_MONOMER

187. MNXR20966_i, EC 4.2.1.59
   a 3R-hydroxy cis Δ7-tetradecenoyl-[acp] <=> a trans-Δ3-cis-Δ7-tetradecenoyl-[acp] + H2O  (intracellular)

188. MNXR64091_i, EC 1.1.1.100
   H(+) + a cis,cis-delta19,31-3-oxo-C50:2-[acp] + NADPH <=> a cis,cis-delta19,31-3-hydroxyC50:2-[acp] + NADP(+)  (intracellular)
   Genes: MetaCyc_GJD1_1089_MONOMER or MetaCyc_GJD1_4480_MONOMER

189. MNXR64085_i, EC 1.1.1.100
   H(+) + a cis,cis-delta11,29-3-oxo-C48:2-[acp] + NADPH <=> a cis,cis-delta11,29-3-hydroxy C48:2-[acp] + NADP(+)  (intracellular)
   Genes: MetaCyc_GJD1_1089_MONOMER or MetaCyc_GJD1_4480_MONOMER

190. MNXR64074_i, EC 1.1.1.100
   H(+) + a cis,cis-delta21,39-3-oxo-C58:2-[acp] + NADPH <=> a cis,cis-delta21,39-3-hydroxyC58:2-[acp] + NADP(+)  (intracellular)
   Genes: MetaCyc_GJD1_1089_MONOMER or MetaCyc_GJD1_4480_MONOMER

191. MNXR64040_i, EC 1.1.1.100
   H(+) + a cis,cis-delta7,19-3-oxo-C38:2-[acp] + NADPH <=> a cis,cis-delta7,19-3-hydroxyC38:2-[acp] + NADP(+)  (intracellular)
   Genes: MetaCyc_GJD1_1089_MONOMER or MetaCyc_GJD1_4480_MONOMER

192. MNXR21510_i, EC 1.1.1.100
   H(+) + a 3-oxo-pimelyl-[acp] methyl ester + NADPH <=> a 3R-hydroxypimelyl-[acp] methyl ester + NADP(+)  (intracellular)
   Genes: MetaCyc_GJD1_1089_MONOMER or MetaCyc_GJD1_4480_MONOMER

193. MNXR21511_i, EC 4.2.1.59
   a 3R-hydroxypimelyl-[acp] methyl ester <=> an enoylpimelyl-[acp] methyl ester + H2O  (intracellular)

194. MNXR21512_i, EC 1.3.1.10
   H(+) + an enoylpimelyl-[acp] methyl ester + NADPH <=> a pimelyl-[acp] methyl ester + NADP(+)  (intracellular)

195. MNXR21513_i, EC 3.1.1.85
   H(+) + a pimelyl-[acp] + methanol <=> a pimelyl-[acp] methyl ester + H2O  (intracellular)

196. MNXR19616_i, EC 1.1.1.100
   H(+) + NADPH + a 3-oxoacyl-[acp] <=> NADP(+) + a (3R)-3-hydroxyacyl-[acyl-carrier protein]  (intracellular)
   Genes: MetaCyc_GJD1_1089_MONOMER or MetaCyc_GJD1_4480_MONOMER

197. MNXR19611_i, EC 4.2.1.59
   H2O + a trans-2-enoyl-[acyl-carrier protein] <=> a (3R)-3-hydroxyacyl-[acyl-carrier protein]  (intracellular)
   Genes: MetaCyc_GJD1_80_MONOMER or MetaCyc_GJD1_4491_MONOMER

198. MNXR64024_i, EC 1.1.1.100
   H(+) + a cis,cis-delta5,23-3-oxo-C42:2-[acp] + NADPH <=> a cis,cis-delta5,23-3-hydroxyC42:2-[acp] + NADP(+)  (intracellular)
   Genes: MetaCyc_GJD1_1089_MONOMER or MetaCyc_GJD1_4480_MONOMER

199. MNXR64017_i, EC 1.1.1.100
   H(+) + a cis,cis-delta15,33-3-oxo-C52:2-[acp] + NADPH <=> a cis,cis-delta15,33-3-hydroxy C52:2-[acp] + NADP(+)  (intracellular)
   Genes: MetaCyc_GJD1_1089_MONOMER or MetaCyc_GJD1_4480_MONOMER

200. MNXR23932_i, EC 1.1.1.100
   H(+) + a 3-oxo-stearoyl-[acp] + NADPH <=> a (R)-3-hydroxystearoyl-[acp] + NADP(+)  (intracellular)

201. MNXR23933_i, EC 4.2.1.59
   a trans-octadec-2-enoyl-[acp] + H2O <=> a (R)-3-hydroxystearoyl-[acp]  (intracellular)

202. MNXR64056_i, EC 1.1.1.100
   H(+) + a cis,cis-delta7,25-3-oxo-C44:2-[acp] + NADPH <=> a cis,cis-delta7,25-3-hydroxyC44:2-[acp] + NADP(+)  (intracellular)
   Genes: MetaCyc_GJD1_1089_MONOMER or MetaCyc_GJD1_4480_MONOMER

203. MNXR62742_i, EC 1.1.1.100
   H(+) + NADPH + a 3-oxo-docosapentaenoyl [acp] <=> NADP(+) + 3R-hydroxy-docosapentaenoyl [acp]  (intracellular)

204. MNXR20969_i, EC 1.1.1.100
   H(+) + a 3-oxo-cis-Δ9-hexadecenoyl-[acp] + NADPH <=> a 3R-hydroxy cis Δ9-hexadecenoyl-[acp] + NADP(+)  (intracellular)

205. MNXR20970_i, EC 4.2.1.59
   a 3R-hydroxy cis Δ9-hexadecenoyl-[acp] <=> a trans-Δ3-cis-Δ9-hexadecenoyl-[acp] + H2O  (intracellular)

206. MNXR23864_i, EC 1.1.1.100
   H(+) + NADPH + a 3-oxo-hexanoyl-[acp] <=> an (R)-3-hydroxyhexanoyl-[acp] + NADP(+)  (intracellular)

207. MNXR23865_i, EC 4.2.1.59
   H2O + a trans hex-2-enoyl-[acp] <=> an (R)-3-hydroxyhexanoyl-[acp]  (intracellular)

208. MNXR64086_i, EC 1.1.1.100
   H(+) + a cis-delta17-3-oxo-C36:1-[acp] + NADPH <=> a cis-delta17-3-hydroxyC36:1-[acp] + NADP(+)  (intracellular)

209. MNXR62733_i, EC 1.1.1.100
   H(+) + NADPH + 3-oxo-eicosatrienoyl-CoA <=> NADP(+) + 3-hydroxy-eicosatrienoyl-CoA  (intracellular)
   Genes: MetaCyc_GJD1_1089_MONOMER or MetaCyc_GJD1_4480_MONOMER

210. MNXR23861_i, EC 1.1.1.100
   H(+) + NADPH + an acetoacetyl-[acp] <=> NADP(+) + a (R)-3-hydroxybutanoyl-[acp]  (intracellular)
   Genes: MetaCyc_GJD1_1089_MONOMER or MetaCyc_GJD1_4480_MONOMER

211. MNXR20006_i, EC 4.2.1.59
   H2O + a crotonyl-[acp] <=> a (R)-3-hydroxybutanoyl-[acp]  (intracellular)

212. MNXR62989_i, EC 1.1.1.100
   H(+) + NADPH + 3-oxo-docosapentaenoyl-CoA <=> NADP(+) + 3-hydroxy-docosapentaenoyl-CoA  (intracellular)
   Genes: MetaCyc_GJD1_1089_MONOMER or MetaCyc_GJD1_4480_MONOMER

213. RXN-14023
   glycolaldehyde + H(+) + NADPH <=> ethylene glycol + NADP(+)  (intracellular)
   Genes: MetaCyc_GJD1_2479_MONOMER or MetaCyc_GJD1_6297_MONOMER or MetaCyc_GJD1_7438_MONOMER or MetaCyc_GJD1_7441_MONOMER

214. MNXR62516_i, EC 1.2.1.-
   H(+) + H(+) + apo-4'-lycopenoate + NADPH <=> apo-4'-lycopenal + H2O + NADP(+)  (intracellular)
   Genes: MetaCyc_GJD1_2479_MONOMER or MetaCyc_GJD1_6297_MONOMER or MetaCyc_GJD1_7438_MONOMER or MetaCyc_GJD1_7441_MONOMER

215. aldehyde:NADP+ oxidoreductase (MNXR7114_i), EC 1.2.1.4, 1.2.1.5
   H2O + aldehyde + NADP(+) <=> 2 H(+) + NADPH + fatty acid anion  (intracellular)
   Genes: MetaCyc_GJD1_2479_MONOMER or MetaCyc_GJD1_6297_MONOMER or MetaCyc_GJD1_7438_MONOMER or MetaCyc_GJD1_7441_MONOMER

216. Carboxylic-ester hydrolase (MNXR59173_i), EC 3.1.1.1
   H(+) + fatty acid anion + a primary alcohol <=> carboxylic ester + H2O  (intracellular)
   Genes: MetaCyc_GJD1_224_MONOMER or MetaCyc_GJD1_2902_MONOMER or MetaCyc_GJD1_5063_MONOMER

217. 1,2-Diacyl-sn-glycerol acylhydrolase (MNXR59385_i), EC 3.1.1.-, 3.1.1.3
   H2O + 1,2-diacyl-sn-glycerol <=> H(+) + 2-acylglycerol + fatty acid anion  (intracellular)

218. MNXR63184_i
   2-acylglycerol <=> a monoacylglycerol  (intracellular)

219. Monocarboxylic acid amide amidohydrolase (MNXR35946_i), EC 3.5.1.4
   H2O + monocarboxylic acid amide <=> H(+) + NH4(+) + fatty acid anion  (intracellular)
   Genes: MetaCyc_GJD1_2185_MONOMER or MetaCyc_GJD1_5979_MONOMER or MetaCyc_GJD1_7171_MONOMER

220. Alkanal,reduced-FMN:oxygen oxidoreductase (1-hydroxylating, luminescing) (MNXR59497_i), EC 1.14.14.3
   2 H(+) + H2O + hnu + flavin mononucleotide + fatty acid anion <=> FMNH2 + aldehyde + dioxygen  (intracellular)
   Genes: MetaCyc_GJD1_4989_MONOMER or MetaCyc_GJD1_7021_MONOMER

221. RCH2NH2:oxygen oxidoreductase(deaminating)(flavin-containing) (MNXR56686_i), EC 1.4.3.10, 1.4.3.12, 1.4.3.21, 1.4.3.22, 1.4.3.4, 1.4.3.5, 1.4.3.8
   H2O + dioxygen + an alkylamine <=> H(+) + NH4(+) + hydrogen peroxide + aldehyde  (intracellular)
   Genes: MetaCyc_GJD1_4129_MONOMER or MetaCyc_GJD1_6337_MONOMER

222. MNXR37387_i, EC 1.1.2.8
   a primary alcohol + 2 an oxidized cytochrome c550 <=> aldehyde + 2 a reduced cytochrome c550  (intracellular)
   Genes: MetaCyc_GJD1_2363_MONOMER or MetaCyc_GJD1_2996_MONOMER or MetaCyc_GJD1_4755_MONOMER or MetaCyc_GJD1_4812_MONOMER

223. alcohol:azurin oxidoreductase (MNXR37389_i), EC 1.1.9.1
   a primary alcohol + an oxidized azurin <=> aldehyde + a reduced azurin  (intracellular)
   Genes: MetaCyc_GJD1_2363_MONOMER or MetaCyc_GJD1_2996_MONOMER or MetaCyc_GJD1_4755_MONOMER or MetaCyc_GJD1_4812_MONOMER

224. MNXR37386_i, EC 1.1.2.7
   2 an oxidized cytochrome cL + a primary alcohol <=> 2 a reduced cytochrome cL + aldehyde  (intracellular)
   Genes: MetaCyc_GJD1_2363_MONOMER or MetaCyc_GJD1_2996_MONOMER or MetaCyc_GJD1_4755_MONOMER or MetaCyc_GJD1_4812_MONOMER

225. primary_alcohol:NADP+ oxidoreductase (MNXR14636_i), EC 1.1.1.2, 1.1.1.71
   H(+) + aldehyde + NADPH <=> NADP(+) + a primary alcohol  (intracellular)
   Genes: MetaCyc_GJD1_2363_MONOMER or MetaCyc_GJD1_2996_MONOMER or MetaCyc_GJD1_4755_MONOMER or MetaCyc_GJD1_4812_MONOMER or MetaCyc_GJD1_7045_MONOMER

226. MNXR61891_i, EC 3.2.1.31
   acceptor beta-D-glucuronoside + H2O <=> a primary alcohol + D-glucuronate  (intracellular)
   Genes: MetaCyc_GJD1_1733_MONOMER or MetaCyc_GJD1_3298_MONOMER

227. alpha-L-fucoside fucohydrolase (MNXR56524_i), EC 3.2.1.51
   H2O + alpha-L-fucoside <=> L-fucose + a primary alcohol  (intracellular)
   Genes: MetaCyc_GJD1_3788_MONOMER or MetaCyc_GJD1_4217_MONOMER or MetaCyc_GJD1_4615_MONOMER or MetaCyc_GJD1_4737_MONOMER or MetaCyc_GJD1_4749_MONOMER or MetaCyc_GJD1_4751_MONOMER or MetaCyc_GJD1_6093_MONOMER

228. Glycerophosphodiester glycerophosphohydrolase (MNXR59196_i), EC 3.1.4.46
   H2O + glycerol 1-phosphodiester <=> H(+) + sn-glycerol 3-phosphate(2-) + a primary alcohol  (intracellular)
   Genes: MetaCyc_GJD1_654_MONOMER or MetaCyc_GJD1_3803_MONOMER or MetaCyc_GJD1_6040_MONOMER

229. phosphate-monoester phosphohydrolase (MNXR56440_i), EC 3.1.3.1, 3.1.3.2
   a primary alcohol + phosphate <=> phosphate monoester (0) + H2O  (intracellular)
   Genes: MetaCyc_GJD1_1461_MONOMER or MetaCyc_GJD1_5672_MONOMER

230. alkane,reduced-flavoprotein:oxygen oxidoreductase (RH-hydroxylating) (MNXR59606_i), EC 1.14.14.1
   H2O + an oxidized flavoprotein + a primary alcohol <=> a reduced flavoprotein + A + dioxygen  (intracellular)
   Genes: MetaCyc_GJD1_2324_MONOMER or MetaCyc_GJD1_2585_MONOMER or MetaCyc_GJD1_4829_MONOMER or MetaCyc_GJD1_4885_MONOMER or MetaCyc_GJD1_5566_MONOMER

231. MNXR62547_i, EC 3.2.1.22
   A + alpha-D-galactose <=> H2O + alpha-D-galactoside  (intracellular)
   Genes: MetaCyc_GJD1_6343_MONOMER

232. chloride:hydrogen-peroxide oxidoreductase (MNXR56638_i), EC 1.11.1.10, 1.11.1.-
   2 H2O + chloride salt <=> H(+) + hydrogen peroxide + A + Cl(-)  (intracellular)
   Genes: MetaCyc_GJD1_4474_MONOMER or MetaCyc_GJD1_7938_MONOMER

233. MNXR61707_i, EC 3.2.1.40
   A + alpha-L-rhamnopyranose <=> an α L-rhamnoside + H2O  (intracellular)
   Genes: MetaCyc_GJD1_2108_MONOMER or MetaCyc_GJD1_2275_MONOMER or MetaCyc_GJD1_3204_MONOMER or MetaCyc_GJD1_3658_MONOMER or MetaCyc_GJD1_4381_MONOMER or MetaCyc_GJD1_4752_MONOMER or MetaCyc_GJD1_4757_MONOMER or MetaCyc_GJD1_5942_MONOMER

234. MNXR61703_i, EC 3.2.1.25
   H2O + beta-D-mannoside <=> beta-D-mannose + A  (intracellular)
   Genes: MetaCyc_GJD1_1327_MONOMER or MetaCyc_GJD1_4275_MONOMER

235. MNXR61702_i, EC 3.2.1.24
   A + alpha-D-mannose <=> H2O + alpha-D-mannoside  (intracellular)
   Genes: MetaCyc_GJD1_1763_MONOMER

236. MNXR61974_i, EC 2.5.1.18
   H(+) + 2,4-dinitrophenyl-S-glutathione + Cl(-) <=> 1-chloro-2,4-dinitrobenzene + glutathione  (intracellular)
   Genes: MetaCyc_GJD1_2903_MONOMER

237. MNXR20437_i, EC 2.5.1.18
   glutathione + RX <=> HX + a glutathione-toxin conjugate  (intracellular)
   Genes: MetaCyc_GJD1_2903_MONOMER

238. S-(2-Hydroxyacyl)glutathione hydrolase (MNXR59599_i), EC 3.1.2.6
   H2O + S-(2-hydroxyacyl)glutathione <=> glutathione + 2-hydroxy carboxylate  (intracellular)
   Genes: MetaCyc_GJD1_5172_MONOMER

239. MNXR63158_i, EC 2.5.1.18
   glutathione + 4-hydroxynon-2-enal <=> 4-hydroxy-2-nonenal-glutathione conjugate  (intracellular)
   Genes: MetaCyc_GJD1_2903_MONOMER

240. MNXR23659_i, EC 2.3.2.2
   hypoglycin A + glutathione <=> hypoglycin B + L-cysteinylglycine  (intracellular)
   Genes: MetaCyc_GJD1_3241_MONOMER

241. D-alanine:oxygen oxidoreductase (deaminating) (MNXR1423_i), EC 1.4.3.19, 1.4.3.3
   NH4(+) + hydrogen peroxide + pyruvate <=> D-alanine zwitterion + H2O + dioxygen  (intracellular)
   Genes: MetaCyc_GJD1_1515_MONOMER

242. UDP-N-acetylmuramoyl-L-alanyl-D-glutamyl-6-carboxy-L-lysyl-D-alanyl-D-alanine carboxypeptidase (MNXR60968_i), EC 3.4.17.8
   D-alanine zwitterion + UDP-N-acetylmuramoyl-L-alanyl-D-glutamyl-meso-2,6-diaminoheptanedioate-D-alanine(4-) <=> UDP-N-acetylmuramoyl-L-alanyl-D-glutamyl-6-carboxy-L-lysyl-D-alanyl-D-alanine + H2O  (intracellular)
   Genes: MetaCyc_GJD1_2734_MONOMER

243. MNXR62269_i, EC 2.7.8.-
   UDP-N-acetylmuramoyl-L-alanyl-D-glutamyl-6-carboxy-L-lysyl-D-alanyl-D-alanine + trans,octacis-decaprenyl phosphate <=> N-acetylmuramoyl-pentapeptide-diphospho-decaprenol + UMP(2-)  (intracellular)
   Genes: MetaCyc_GJD1_4067_MONOMER

244. MNXR62270_i, EC 2.4.1.227
   H(+) + N-acetylglucosamine--N-acetylmuramyl-(pentapeptide) pyrophosphoryl-decaprenol + UDP <=> N-acetylmuramoyl-pentapeptide-diphospho-decaprenol + UDP-N-acetyl-alpha-D-glucosamine(2-)  (intracellular)
   Genes: MetaCyc_GJD1_4064_MONOMER

245. MNXR14429_i, EC 3.1.3.2, 3.6.1.29, 3.6.1.5
   H(+) + 2 H(+) + UMP(2-) + 2 phosphate <=> UTP (3-) + 2 H2O  (intracellular)

246. RXN-14025
   UMP(2-) + H2O <=> uridine + phosphate  (intracellular)
   Genes: MetaCyc_GJD1_7378_MONOMER

247. MNXR6175_i, EC 3.2.2.3
   H2O + uridine <=> uracil + aldehydo-D-ribose  (intracellular)

248. MNXR24255_i
   beta-D-ribose <=> aldehydo-D-ribose  (intracellular)

249. MNXR62118_i, EC 2.7.1.15
   H(+) + ADP + D-ribose 5-phosphate <=> aldehydo-D-ribose + ATP  (intracellular)
   Genes: MetaCyc_GJD1_1767_MONOMER or MetaCyc_GJD1_3450_MONOMER

250. MNXR5507_i, EC 3.2.2.-
   H2O + cytidine <=> aldehydo-D-ribose + cytosine  (intracellular)

251. MNXR24137_i, EC 3.2.2.27
   uracil + an AP(apurinic or apyrimidinic) site created by glycosylic bond cleavage <=> a DNA with uracil  (intracellular)
   Genes: MetaCyc_GJD1_7804_MONOMER

252. MNXR37391_i, EC 2.7.8.13
   ditrans,octacis-undecaprenyl phosphate + UDP-N-acetylmuramoyl-L-alanyl-γ-D-glutamyl-L-lysyl-D-alanine <=> N-acetylmuramoyl-L-alanyl-γ-D-glutamyl-L-lysyl- D-alanyl-diphosphoundecaprenol + UMP(2-)  (intracellular)
   Genes: MetaCyc_GJD1_4067_MONOMER

253. MNXR36198_i, EC 2.7.8.13
   UDP-N-acetylmuramoyl-L-alanyl-gamma-D-glutamyl-L-lysyl-D-alanyl-D-alanine(3-) + ditrans,octacis-undecaprenyl phosphate <=> undecaprenyldiphosphonato-N-acetylmuramoyl-L-alanyl-D-gamma-glutamyl-L-lysyl-D-alanyl-D-alanine + UMP(2-)  (intracellular)
   Genes: MetaCyc_GJD1_4067_MONOMER

254. MNXR35070_i, EC 3.4.17.14
   D-alanine zwitterion + UDP-N-acetylmuramoyl-L-alanyl-γ-D-glutamyl-L-lysyl-D-alanine <=> UDP-N-acetylmuramoyl-L-alanyl-gamma-D-glutamyl-L-lysyl-D-alanyl-D-alanine(3-) + H2O  (intracellular)
   Genes: MetaCyc_GJD1_2734_MONOMER

255. MNXR21182_i
   4 H2O + 2 a peptidoglycan dimer (mycobacteria) <=> H(+) + a peptidoglycan with D,D cross-links (mycobacteria) + 4 D-alanine zwitterion + ω, mono-trans,octa-cis-decaprenyl diphosphate  (intracellular)

256. MNXR21372_i, EC 2.4.1.-
   H(+) + ω, mono-trans,octa-cis-decaprenyl diphosphate + a peptidoglycan dimer (mycobacteria) <=> 2 N-acetylglucosamine--N-acetylmuramyl-(pentapeptide) pyrophosphoryl-decaprenol  (intracellular)
   Genes: MetaCyc_GJD1_3710_MONOMER or MetaCyc_GJD1_3711_MONOMER or MetaCyc_GJD1_4071_MONOMER

257. MNXR21181_i
   4 H2O + 2 a peptidoglycan dimer (mycobacteria) <=> H(+) + a peptidoglycan with L,D cross-links (mycobacteria) + 4 D-alanine zwitterion + ω, mono-trans,octa-cis-decaprenyl diphosphate  (intracellular)

258. MNXR62348_i, EC 3.4.16.4
   a peptidoglycan dimer (meso-diaminopimelate containing) + 2 H2O <=> a peptidoglycan with D,D cross-links (meso-diaminopimelate containing) + 2 D-alanine zwitterion + Undecaprenyl diphosphate  (intracellular)
   Genes: MetaCyc_GJD1_13_MONOMER or MetaCyc_GJD1_679_MONOMER or MetaCyc_GJD1_2734_MONOMER or MetaCyc_GJD1_6899_MONOMER

259. MNXR62358_i, EC 3.4.16.4
   H(+) + a peptidoglycan with D,D cross-link (E. faecium) + 4 D-alanine zwitterion + Undecaprenyl diphosphate <=> 2 a peptidoglycan dimer (E. faeciums) + 3 H2O  (intracellular)
   Genes: MetaCyc_GJD1_13_MONOMER or MetaCyc_GJD1_679_MONOMER or MetaCyc_GJD1_2734_MONOMER or MetaCyc_GJD1_6899_MONOMER

260. MNXR62357_i, EC 2.4.1.129
   H(+) + a peptidoglycan dimer (E. faeciums) + Undecaprenyl diphosphate <=> 2 N-acetylmuramoyl-L-alanyl-D-isoglutaminyl-N-(β-D-asparaginyl)-L-lysyl-D-alanyl-D-alanine-diphosphoundecaprenyl-N-acetylglucosamine  (intracellular)
   Genes: MetaCyc_GJD1_3710_MONOMER or MetaCyc_GJD1_3711_MONOMER or MetaCyc_GJD1_4071_MONOMER

261. MNXR19851_i, EC 3.4.16.4
   D-alanine zwitterion + a N-acetylglucosamine--N-acetylmuramyl-(tetrapeptide) pyrophosphoryl-undecaprenol <=> a lipid II + H2O  (intracellular)
   Genes: MetaCyc_GJD1_13_MONOMER or MetaCyc_GJD1_679_MONOMER or MetaCyc_GJD1_2734_MONOMER or MetaCyc_GJD1_6899_MONOMER

262. MNXR62278_i, EC 3.4.16.4
   H(+) + a peptidoglycan with D,D cross-link (S. aureus) + 4 D-alanine zwitterion + Undecaprenyl diphosphate <=> 2 a peptidoglycan dimer (S. aureus) + 3 H2O  (intracellular)
   Genes: MetaCyc_GJD1_13_MONOMER or MetaCyc_GJD1_679_MONOMER or MetaCyc_GJD1_2734_MONOMER or MetaCyc_GJD1_6899_MONOMER

263. MNXR62347_i, EC 2.4.1.129
   H(+) + a peptidoglycan dimer (S. aureus) + Undecaprenyl diphosphate <=> 2 undecaprenyldiphospho-N-acetyl-(N-acetylglucosaminyl)muramoyl-L-alanyl-D-isoglutaminyl-(glycyl)5-L-lysyl-D-alanyl-D-alanine  (intracellular)
   Genes: MetaCyc_GJD1_3710_MONOMER or MetaCyc_GJD1_3711_MONOMER or MetaCyc_GJD1_4071_MONOMER

264. MNXR62355_i, EC 2.4.1.129
   H(+) + a peptidoglycan dimer (tetrapeptide) + Undecaprenyl diphosphate <=> 2 N-acetylmuramoyl-L-alanyl-D-isoglutaminyl-N-(β-D-asparaginyl)-L-lysyl-D-alanine-diphosphoundecaprenyl-N-acetylglucosamine  (intracellular)
   Genes: MetaCyc_GJD1_3710_MONOMER or MetaCyc_GJD1_3711_MONOMER or MetaCyc_GJD1_4071_MONOMER

265. MNXR63920_i, EC 2.4.1.129
   H(+) + a peptidoglycan dimer (meso-diaminopimelate containing) + Undecaprenyl diphosphate <=> 2 N-acetylmuramoyl-L-alanyl-D-glutamyl-meso-2,6-diaminopimelyl-D-alanyl-D-alanine-diphosphoundecaprenyl-N-acetylglucosamine  (intracellular)
   Genes: MetaCyc_GJD1_3710_MONOMER or MetaCyc_GJD1_3711_MONOMER or MetaCyc_GJD1_4071_MONOMER

266. MNXR61525_i, EC 2.4.1.129
   undecaprenyldiphosphonato-N-acetyl-(N-acetylglucosaminyl)muramoyl-L-alanyl-gamma-D-glutamyl-L-lysyl-D-alanyl-D-alanine + peptidoglycan <=> peptidoglycan + Undecaprenyl diphosphate  (intracellular)
   Genes: MetaCyc_GJD1_3710_MONOMER or MetaCyc_GJD1_3711_MONOMER or MetaCyc_GJD1_4071_MONOMER

267. MNXR61806_i, EC 3.4.24.32, 3.5.1.28
   H2O + peptidoglycan <=> N-acetylmuramate + a peptide  (intracellular)
   Genes: MetaCyc_GJD1_33_MONOMER or MetaCyc_GJD1_2835_MONOMER or MetaCyc_GJD1_6452_MONOMER or MetaCyc_GJD1_6479_MONOMER or MetaCyc_GJD1_6860_MONOMER

268. MNXR61783_i, EC 3.4.21.83, 3.4.24.16, 3.4.24.70
   oligopeptide <=> a peptide  (intracellular)
   Genes: MetaCyc_GJD1_5187_MONOMER or MetaCyc_GJD1_136_MONOMER or MetaCyc_GJD1_3162_MONOMER or MetaCyc_GJD1_6441_MONOMER

269. MNXR61742_i, EC 3.4.11.15, 3.4.11.20, 3.4.11.21, 3.4.11.3, 3.4.11.6, 3.4.18.1, 3.4.21.-, 3.4.21.1, 3.4.21.10, 3.4.21.100, 3.4.21.102, 3.4.21.103, 3.4.21.106, 3.4.21.107, 3.4.21.108, 3.4.21.109, 3.4.21.112, 3.4.21.117, 3.4.21.118, 3.4.21.12, 3.4.21.19, 3.4.21.2, 3.4.21.20, 3.4.21.25, 3.4.21.26, 3.4.21.3, 3.4.21.34, 3.4.21.35, 3.4.21.36, 3.4.21.37, 3.4.21.39, 3.4.21.4, 3.4.21.48, 3.4.21.49, 3.4.21.50, 3.4.21.53, 3.4.21.57, 3.4.21.59, 3.4.21.61, 3.4.21.62, 3.4.21.63, 3.4.21.64, 3.4.21.65, 3.4.21.66, 3.4.21.67, 3.4.21.70, 3.4.21.71, 3.4.21.76, 3.4.21.78, 3.4.21.79, 3.4.21.80, 3.4.21.81, 3.4.21.82, 3.4.21.90, 3.4.21.91, 3.4.21.92, 3.4.21.93, 3.4.21.94, 3.4.21.96, 3.4.21.97, 3.4.21.99, 3.4.22.1, 3.4.22.10, 3.4.22.15, 3.4.22.16, 3.4.22.2, 3.4.22.25, 3.4.22.27, 3.4.22.3, 3.4.22.30, 3.4.22.31, 3.4.22.32, 3.4.22.33, 3.4.22.34, 3.4.22.35, 3.4.22.37, 3.4.22.38, 3.4.22.39, 3.4.22.41, 3.4.22.42, 3.4.22.43, 3.4.22.44, 3.4.22.46, 3.4.22.47, 3.4.22.48, 3.4.22.50, 3.4.22.51, 3.4.22.52, 3.4.22.6, 3.4.22.67, 3.4.22.7, 3.4.22.8, 3.4.23.1, 3.4.23.12, 3.4.23.16, 3.4.23.18, 3.4.23.19, 3.4.23.2, 3.4.23.20, 3.4.23.21, 3.4.23.22, 3.4.23.23, 3.4.23.24, 3.4.23.25, 3.4.23.26, 3.4.23.28, 3.4.23.29, 3.4.23.3, 3.4.23.30, 3.4.23.31, 3.4.23.32, 3.4.23.34, 3.4.23.40, 3.4.23.41, 3.4.23.42, 3.4.23.44, 3.4.23.47, 3.4.23.49, 3.4.23.5, 3.4.24.1, 3.4.24.11, 3.4.24.12, 3.4.24.15, 3.4.24.17, 3.4.24.18, 3.4.24.20, 3.4.24.21, 3.4.24.22, 3.4.24.23, 3.4.24.24, 3.4.24.25, 3.4.24.26, 3.4.24.27, 3.4.24.28, 3.4.24.29, 3.4.24.30, 3.4.24.31, 3.4.24.33, 3.4.24.34, 3.4.24.35, 3.4.24.36, 3.4.24.37, 3.4.24.38, 3.4.24.39, 3.4.24.40, 3.4.24.41, 3.4.24.42, 3.4.24.43, 3.4.24.44, 3.4.24.45, 3.4.24.46, 3.4.24.47, 3.4.24.48, 3.4.24.49, 3.4.24.50, 3.4.24.51, 3.4.24.52, 3.4.24.53, 3.4.24.54, 3.4.24.6, 3.4.24.60, 3.4.24.61, 3.4.24.62, 3.4.24.63, 3.4.24.65, 3.4.24.66, 3.4.24.67, 3.4.24.69, 3.4.24.72, 3.4.24.73, 3.4.24.74, 3.4.24.78, 3.4.24.81, 3.4.24.83, 3.4.24.85, 3.4.25.1, 5.3.4.1
   protein polypeptide chain <=> a peptide  (intracellular)
   Genes: MetaCyc_GJD1_6754_MONOMER or MetaCyc_GJD1_136_MONOMER or MetaCyc_GJD1_137_MONOMER or MetaCyc_GJD1_3162_MONOMER or MetaCyc_GJD1_3336_MONOMER or MetaCyc_GJD1_6441_MONOMER or MetaCyc_GJD1_6483_MONOMER or MetaCyc_GJD1_1081_MONOMER

270. MNXR61807_i, EC 3.4.24.-, 3.4.24.55, 3.4.24.76, 3.4.24.77
   H2O + protein polypeptide chain <=> a peptide  (intracellular)
   Genes: MetaCyc_GJD1_136_MONOMER or MetaCyc_GJD1_3162_MONOMER or MetaCyc_GJD1_6441_MONOMER

271. MNXR61739_i, EC 3.4.11.1, 3.4.11.14, 3.4.11.16, 3.4.11.9, 3.4.16.5, 3.4.17.1, 3.4.17.18, 3.4.17.19
   H2O + a peptide <=> an L-amino acid + a peptide  (intracellular)
   Genes: MetaCyc_GJD1_768_MONOMER

272. MNXR61750_i, EC 3.4.13.19
   dipeptide <=> 2 an L-amino acid  (intracellular)
   Genes: MetaCyc_GJD1_5732_MONOMER

273. MNXR61958_i, EC 2.3.2.2
   5-L-glutamyl amino acid + a peptide <=> a (5-L-glutamyl)-L-peptide + an L-amino acid  (intracellular)
   Genes: MetaCyc_GJD1_3241_MONOMER

274. MNXR36926_i, EC 3.4.13.9
   L-proline + an L-amino acid <=> a dipeptide with proline at carboxy terminal + H2O  (intracellular)
   Genes: MetaCyc_GJD1_5371_MONOMER

275. MNXR61786_i, EC 3.4.21.89
   H2O + a peptide with a leader sequence <=> a leader sequence + a peptide  (intracellular)
   Genes: MetaCyc_GJD1_536_MONOMER or MetaCyc_GJD1_3465_MONOMER or MetaCyc_GJD1_5840_MONOMER or MetaCyc_GJD1_6422_MONOMER

276. MNXR61744_i, EC 3.4.11.18
   H2O + a protein with N-terminal methionine <=> L-methionine zwitterion + a peptide  (intracellular)
   Genes: MetaCyc_GJD1_2870_MONOMER or MetaCyc_GJD1_4301_MONOMER

277. MNXR63990_i, EC 2.8.1.8
   2 5'-deoxyadenosine + 2 L-methionine zwitterion + a [lipoyl-carrier protein] N6-lipoyl-L-lysine <=> 2 S-adenosyl-L-methionine + a [lipoyl-carrier protein] N6-octanoyl-L-lysine + 2 hydrogen sulfide  (intracellular)
   Genes: MetaCyc_GJD1_3622_MONOMER

278. MNXR63989_i, EC 2.3.1.181
   an octanoyl-[acp] + lipoylprotein <=> a [lipoyl-carrier protein] N6-octanoyl-L-lysine + holo-[acyl-carrier protein]  (intracellular)

279. MNXR63877_i
   ATP + octanoate + lipoylprotein <=> diphosphate(3-) + AMP + a [lipoyl-carrier protein] N6-octanoyl-L-lysine  (intracellular)

280. MNXR36946_i, EC 3.6.1.19
   H2O + ribonucleoside triphosphate <=> H(+) + diphosphate(3-) + a nucleoside monophosphate  (intracellular)
   Genes: MetaCyc_GJD1_6494_MONOMER

281. MNXR36848_i, EC 3.1.13.1
   a nucleoside monophosphate <=> RNase II degradation substrate mRNA  (intracellular)
   Genes: MetaCyc_GJD1_2304_MONOMER or MetaCyc_GJD1_6440_MONOMER

282. MNXR37998_i, EC 3.1.13.1
   a tRNA precursor with a 5' extension and a long 3' trailer <=> a tRNA precursor with a 5' extension and a short 3' extension + a nucleoside monophosphate  (intracellular)
   Genes: MetaCyc_GJD1_2304_MONOMER or MetaCyc_GJD1_6440_MONOMER

283. MNXR24313_i, EC 3.1.26.12
   a polycistronic tRNA precursor <=> a tRNA precursor with a 5' extension and a short 3' extension + a polycistronic tRNA precursor  (intracellular)
   Genes: MetaCyc_GJD1_2304_MONOMER or MetaCyc_GJD1_6440_MONOMER

284. MNXR37999_i, EC 2.7.7.56
   ribonucleoside diphosphate + a tRNA precursor with a 5' extension <=> a tRNA precursor with a 5' extension and a short 3' extension + phosphate  (intracellular)
   Genes: MetaCyc_GJD1_6495_MONOMER

285. MNXR38001_i, EC 3.1.13.5
   a tRNA precursor with a 5' extension and a short 3' extension <=> a tRNA precursor with a 5' extension + a nucleoside monophosphate  (intracellular)

286. MNXR24308_i, EC 3.1.26.5
   a tRNA precursor with a 5' extension <=> a single-stranded RNA + an uncharged tRNA  (intracellular)
   Genes: MetaCyc_GJD1_2304_MONOMER or MetaCyc_GJD1_6440_MONOMER

287. MNXR19661_i, EC 3.1.26.12
   RNase E degradation substrate mRNA <=> a single-stranded RNA  (intracellular)
   Genes: MetaCyc_GJD1_2304_MONOMER or MetaCyc_GJD1_6440_MONOMER